Pentose phosphate pathway - Bradyrhizobium sp. 62B
KEGG pathway bray00030
Organism: Bradyrhizobium sp. 62B (Prokaryotes > Bacteria > Alphaproteobacteria > Bradyrhizobium)
Derived from the reference map by orthology, which does not show that the pathway is active here.
Only part of this genome's gene assignments is listed here.
Class: Metabolism > Carbohydrate metabolism

[Pentose phosphate pathway, oxidative phase, glucose-6P => ribulose-5P (module M00006, complete in this genome)]
1) beta-D-Glucose 6-phosphate => D-Glucono-1,5-lactone 6-phosphate. beta-D-Glucose 6-phosphate + NADP+ <=> D-Glucono-1,5-lactone 6-phosphate + NADPH + H+ (R02736, EC 1.1.1.363, 1.1.1.49). Catalysed by glucose-6-phosphate 1-dehydrogenase: zwf (ML401_27725). Alternatively: beta-D-Glucose 6-phosphate + NAD+ <=> D-Glucono-1,5-lactone 6-phosphate + NADH + H+ (R10907, EC 1.1.1.363). Catalysed by glucose-6-phosphate 1-dehydrogenase: zwf.
2) D-Glucono-1,5-lactone 6-phosphate => 6-Phospho-D-gluconate. D-Glucono-1,5-lactone 6-phosphate + H2O <=> 6-Phospho-D-gluconate (R02035, EC 3.1.1.31). Catalysed by 6-phosphogluconolactonase: pgl (ML401_27730).
3) 6-Phospho-D-gluconate => D-Ribulose 5-phosphate. 6-Phospho-D-gluconate + NADP+ <=> D-Ribulose 5-phosphate + CO2 + NADPH + H+ (R01528, EC 1.1.1.44). Catalysed by 6-phosphogluconate dehydrogenase: gnd (ML401_27720). Alternatively: 6-Phospho-D-gluconate + NAD+ <=> D-Ribulose 5-phosphate + CO2 + NADH + H+ (R10221, EC 1.1.1.343). Catalysed by 6-phosphogluconate dehydrogenase: gnd.

[Pentose phosphate pathway (Pentose phosphate cycle) (module M00004, partly present)]
1) beta-D-Glucose 6-phosphate => D-Glucono-1,5-lactone 6-phosphate. Reaction R02736 (zwf), as in step 1 of module M00006. Alternatively: Reaction R10907 (zwf), as in step 1 of module M00006.
2) D-Glucono-1,5-lactone 6-phosphate => 6-Phospho-D-gluconate. Reaction R02035 (pgl), as in step 2 of module M00006.
3) 6-Phospho-D-gluconate => D-Ribulose 5-phosphate. Reaction R01528 (gnd), as in step 3 of module M00006. Alternatively: Reaction R10221 (gnd), as in step 3 of module M00006.
4) D-Ribulose 5-phosphate <=> D-Xylulose 5-phosphate (R01529, EC 5.1.3.1). Catalysed by ribulose-phosphate 3-epimerase: rpe (ML401_08230), rpe (ML401_21605).
5) From the product of step 3: D-Ribulose 5-phosphate <=> D-Ribose 5-phosphate. D-Ribose 5-phosphate <=> D-Ribulose 5-phosphate (R01056, EC 5.3.1.6). Catalysed by ribose 5-phosphate isomerase A: rpiA (ML401_12125).
6) D-Ribose 5-phosphate + D-Xylulose 5-phosphate <=> Sedoheptulose 7-phosphate + D-Glyceraldehyde 3-phosphate. Reaction R01641.
7) Sedoheptulose 7-phosphate + D-Glyceraldehyde 3-phosphate <=> D-Erythrose 4-phosphate + D-Fructose 6-phosphate. Reaction R08575.
8) D-Erythrose 4-phosphate + D-Xylulose 5-phosphate <=> D-Fructose 6-phosphate + D-Glyceraldehyde 3-phosphate. Reaction R01067.
9) D-Fructose 6-phosphate <=> alpha-D-Glucose 6-phosphate. Reaction R13199.
10) alpha-D-Glucose 6-phosphate <=> beta-D-Glucose 6-phosphate. Reaction R02739.

[Further reactions]
- D-Fructose 1,6-bisphosphate <=> D-Glyceraldehyde 3-phosphate. D-Fructose 1,6-bisphosphate <=> Glycerone phosphate + D-Glyceraldehyde 3-phosphate (R01068, EC 4.1.2.13). Catalysed by fructose-bisphosphate aldolase, class II: fba (ML401_08210), fba (ML401_29950).
- 2-Dehydro-3-deoxy-6-phospho-D-gluconate <=> D-Glyceraldehyde 3-phosphate + Pyruvate (R05605, EC 4.1.2.14). Catalysed by 2-dehydro-3-deoxyphosphogluconate aldolase / (4S)-4-hydroxy-2-oxoglutarate aldolase: eda (ML401_12865).
- D-Fructose 1,6-bisphosphate => D-Fructose 6-phosphate. D-Fructose 1,6-bisphosphate + H2O <=> D-Fructose 6-phosphate + Orthophosphate (R00762, EC 3.1.3.11). Catalysed by fructose-1,6-bisphosphatase II / sedoheptulose-1,7-bisphosphatase: glpX (ML401_17135).
- D-Gluconic acid => 6-Phospho-D-gluconate. ATP + D-Gluconic acid <=> ADP + 6-Phospho-D-gluconate (R01737, EC 2.7.1.12). Catalysed by gluconokinase: ML401_27735.
- D-Glucono-1,5-lactone => D-Gluconic acid. D-Glucono-1,5-lactone + H2O <=> D-Gluconic acid (R01519, EC 3.1.1.17). Catalysed by gluconolactonase: ML401_10125, ML401_36245.
- D-Ribose <=> D-Ribose 5-phosphate. ATP + D-Ribose <=> ADP + D-Ribose 5-phosphate (R01051, EC 2.7.1.15). Catalysed by ribokinase: rbsK (ML401_09540).
- alpha-D-Ribose 1-phosphate <=> D-Ribose 5-phosphate (R01057, EC 5.4.2.2). Catalysed by phosphoglucomutase: pgm (ML401_07175).
- Deoxyribose <=> 2-Deoxy-D-ribose 5-phosphate. 2-Deoxy-D-ribose 5-phosphate + ADP <=> Deoxyribose + ATP (R02750, EC 2.7.1.15). Catalysed by ribokinase: rbsK.
- D-Ribose 1,5-bisphosphate => 5-Phospho-alpha-D-ribose 1-diphosphate. D-Ribose 1,5-bisphosphate + ATP <=> 5-Phospho-alpha-D-ribose 1-diphosphate + ADP (R06836, EC 2.7.4.23). Catalysed by ribose 1,5-bisphosphokinase: phnN (ML401_31645).

[Modules complete in this genome]
- Pentose phosphate pathway, oxidative phase, glucose-6P => ribulose-5P (M00006)
- Pentose phosphate pathway, non-oxidative phase, fructose-6P => ribose-5P (M00007)
